Fatty acid elongation in Cellulophaga lytica (strain ATCC 23178 / DSM 7489 / JCM 8516 / NBRC 14961 / NCIMB 1423 / VKM B-1433 / Cy l20)
Subsystem of Path2Models BMID000000141462, a genome-scale metabolic model of Cellulophaga lytica (strain ATCC 23178 / DSM 7489 / JCM 8516 / NBRC 14961 / NCIMB 1423 / VKM B-1433 / Cy l20). It holds 14 reactions and 7 genes.
The model assigns no subsystems; reactions are grouped by the KEGG pathway of their KEGG reaction, so a group may be only a fragment of its pathway. Arrows are two-way because the pipeline did not curate directions.

1. butanoyl-CoA:acetyl-CoA C-butanoyltransferase, EC 2.3.1.155, 2.3.1.16, 2.3.1.9
   CoA + 3-oxohexanoyl-CoA <=> acetyl-CoA(4-) + butanoyl-CoA  (intracellular)
   Genes: CELLY_RS12165 [Celly_2417] or CELLY_RS12805 [Celly_2544]

2. Hexanoyl-CoA:acetyl-CoA C-acyltransferase, EC 2.3.1.155, 2.3.1.16, 2.3.1.9
   CoA + 3-oxooctanoyl-CoA <=> acetyl-CoA(4-) + hexanoyl-CoA  (intracellular)
   Genes: CELLY_RS12805 [Celly_2544]

3. Octanoyl-CoA:acetyl-CoA C-acyltransferase, EC 2.3.1.155, 2.3.1.16, 2.3.1.9
   CoA + 3-oxodecanoyl-CoA <=> acetyl-CoA(4-) + octanoyl-CoA(4-)  (intracellular)
   Genes: CELLY_RS12805 [Celly_2544]

4. Decanoyl-CoA:acetyl-CoA C-acyltransferase, EC 2.3.1.155, 2.3.1.16, 2.3.1.9
   CoA + 3-oxolauroyl-CoA <=> acetyl-CoA(4-) + decanoyl-CoA  (intracellular)
   Genes: CELLY_RS12805 [Celly_2544]

5. Lauroyl-CoA:acetyl-CoA C-acyltransferase, EC 2.3.1.155, 2.3.1.16, 2.3.1.9
   CoA + 3-oxotetradecanoyl-CoA <=> acetyl-CoA(4-) + lauroyl-CoA(4-)  (intracellular)
   Genes: CELLY_RS12805 [Celly_2544]

6. myristoyl-CoA:acetylCoA C-myristoyltransferase, EC 2.3.1.155, 2.3.1.16, 2.3.1.9
   CoA + 3-oxopalmitoyl-CoA(4-) <=> acetyl-CoA(4-) + myristoyl-CoA(4-)  (intracellular)
   Genes: CELLY_RS12805 [Celly_2544]

7. (S)-hydroxyhexanoyl-CoA:NAD+ oxidoreductase, EC 1.1.1.211, 1.1.1.35
   H(+) + NADH(2-) + 3-oxohexanoyl-CoA <=> (S)-3-hydroxyhexanoyl-CoA + NAD(+)  (intracellular)
   Genes: CELLY_RS12810 [Celly_2545]

8. (S)-hydroxyoctanoyl-CoA:NAD+ oxidoreductase, EC 1.1.1.211, 1.1.1.35
   H(+) + NADH(2-) + 3-oxooctanoyl-CoA <=> (S)-3-hydroxyoctanoyl-CoA + NAD(+)  (intracellular)
   Genes: CELLY_RS12810 [Celly_2545]

9. (S)-hydroxydecanoyl-CoA:NAD+ oxidoreductase, EC 1.1.1.211, 1.1.1.35
   H(+) + NADH(2-) + 3-oxodecanoyl-CoA <=> (S)-3-hydroxydecanoyl-CoA + NAD(+)  (intracellular)
   Genes: CELLY_RS12810 [Celly_2545]

10. (S)-Hydroxydecanoyl-CoA hydro-lyase, EC 4.2.1.17, 4.2.1.74
   H2O + trans-dec-2-enoyl-CoA <=> (S)-3-hydroxydecanoyl-CoA  (intracellular)
   Genes: MetaCyc_GHJM_1236_MONOMER or MetaCyc_GHJM_2924_MONOMER

11. (S)-3-hydroxydodecanoyl-CoA:NAD+ oxidoreductase, EC 1.1.1.211, 1.1.1.35
   H(+) + NADH(2-) + 3-oxolauroyl-CoA <=> (S)-3-hydroxylauroyl-CoA + NAD(+)  (intracellular)
   Genes: CELLY_RS12810 [Celly_2545]

12. (S)-3-Hydroxytetradecanoyl-CoA:NAD+ oxidoreductase, EC 1.1.1.211, 1.1.1.35
   H(+) + NADH(2-) + 3-oxotetradecanoyl-CoA <=> (S)-3-hydroxytetradecanoyl-CoA + NAD(+)  (intracellular)
   Genes: CELLY_RS12810 [Celly_2545]

13. (S)-3-Hydroxyhexadecanoyl-CoA:NAD+ oxidoreductase, EC 1.1.1.211, 1.1.1.35
   H(+) + NADH(2-) + 3-oxopalmitoyl-CoA(4-) <=> NAD(+) + (S)-3-hydroxypalmitoyl-CoA  (intracellular)
   Genes: CELLY_RS12810 [Celly_2545]

14. Palmitoyl-CoA hydrolase, EC 3.1.2.2, 3.1.2.22
   H2O + palmitoyl-CoA <=> H(+) + palmitate + CoA  (intracellular)
   Genes: CELLY_RS12820 [Celly_2547] or MetaCyc_GHJM_938_MONOMER